Path2Models BMID000000140290: Lysine biosynthesis
Organism: Zobellia galactanivorans (strain DSM 12802 / CIP 106680 / NCIMB 13871 / Dsij)
13 reactions and 12 genes.
The model assigns no subsystems; reactions are grouped by the KEGG pathway of their KEGG reaction, so a group may be only a fragment of its pathway. Arrows are two-way because the pipeline did not curate directions.

1. ATP:L-aspartate 4-phosphotransferase (MNXR861_i), EC 2.7.2.4
   ATP + L-aspartate(1-) <=> 4-phosphonato-L-aspartic acid(2-) + ADP  (intracellular)
   Genes: zobellia_2119 or zobellia_472
   KEGG R00480

2. L-Aspartate-4-semialdehyde:NADP+ oxidoreductase (phosphorylating) (MNXR832_i), EC 1.2.1.11
   H(+) + 4-phosphonato-L-aspartic acid(2-) + NADPH <=> L-aspartate 4-semialdehyde + NADP(+) + phosphate  (intracellular)
   Genes: zobellia_1523
   KEGG R02291

3. L-Homoserine:NAD+ oxidoreductase (MNXR3044_i), EC 1.1.1.3
   H(+) + NADH(2-) + L-aspartate 4-semialdehyde <=> L-homoserine zwitterion + NAD(+)  (intracellular)
   Genes: zobellia_472
   KEGG R01773

4. L-homoserine:NADP+ oxidoreductase (MNXR3045_i), EC 1.1.1.3
   H(+) + L-aspartate 4-semialdehyde + NADPH <=> L-homoserine zwitterion + NADP(+)  (intracellular)
   Genes: zobellia_472
   KEGG R01775

5. 2,3,4,5-Tetrahydrodipicolinate:NADP+ oxidoreductase (MNXR1556_i), EC 1.3.1.26
   H(+) + NADPH + (S)-2,3-dihydrodipicolinate <=> (S)-2,3,4,5-tetrahydrodipicolinate(2-) + NADP(+)  (intracellular)
   Genes: zobellia_3709
   KEGG R04199

6. 2,3,4,5-Tetrahydrodipicolinate:NAD+ oxidoreductase (MNXR15595_i), EC 1.3.1.26
   H(+) + NADH(2-) + (S)-2,3-dihydrodipicolinate <=> (S)-2,3,4,5-tetrahydrodipicolinate(2-) + NAD(+)  (intracellular)
   Genes: zobellia_3709
   KEGG R04198

7. Succinyl-CoA:2,3,4,5-tetrahydropyridine-2,6-dicarboxylate N-succinyltransferase (MNXR5036_i), EC 2.3.1.117
   H2O + (S)-2,3,4,5-tetrahydrodipicolinate(2-) + succinyl-CoA(5-) <=> CoA + L-2-succinylamino-6-oxoheptanedioate(3-)  (intracellular)
   Genes: zobellia_2904
   KEGG R04365

8. L-aspartate-4-semialdehyde hydro-lyase [adding pyruvate and cyclizing; (2S,4S)-4-hydroxy-2,3,4,5-tetrahydrodipicolinate-forming] (MNXR61396_i), EC 4.3.3.-, 4.3.3.7
   pyruvate + L-aspartate 4-semialdehyde <=> H(+) + H2O + (4S)-4-hydroxy-2,3,4,5-tetrahydro-(2S)-dipicolinate  (intracellular)
   Genes: zobellia_4010 or zobellia_4769
   KEGG R10147

9. UDP-N-acetylmuramoyl-L-alanyl-D-glutamyl-meso-2,6-diaminoheptanedioate:D-alanyl-D-alanine ligase(ADP-forming) (MNXR5251_i), EC 6.3.2.10, 6.3.2.15
   H(+) + UDP-N-acetylmuramoyl-L-alanyl-D-glutamyl-6-carboxy-L-lysyl-D-alanyl-D-alanine + ADP + phosphate <=> UDP-N-acetylmuramoyl-L-alanyl-D-gamma-glutamyl-meso-2,6-diaminoheptanedioate(4-) + ATP + D-alanyl-D-alanine  (intracellular)
   Genes: zobellia_892
   KEGG R04617

10. UDP-N-acetylmuramoyl-L-alanyl-D-glutamate:(L)-meso-2,6-diaminoheptanedioate gamma-ligase (ADP-forming) (MNXR5186_i), EC 6.3.2.13
   H(+) + UDP-N-acetylmuramoyl-L-alanyl-D-gamma-glutamyl-meso-2,6-diaminoheptanedioate(4-) + ADP + phosphate <=> ATP + meso-2,6-diaminopimelic acid dizwitterion + UDP-N-acetylmuramoyl-L-alanyl-D-glutamate(4-)  (intracellular)
   Genes: zobellia_798
   KEGG R02788

11. LL-2,6-Diaminoheptanedioate 2-epimerase (MNXR1432_i), EC 5.1.1.7
   (2S,6S)-2,6-diaminopimelic acid dizwitterion <=> meso-2,6-diaminopimelic acid dizwitterion  (intracellular)
   Genes: zobellia_7
   KEGG R02735

12. meso-2,6-diaminoheptanedioate carboxy-lyase (L-lysine-forming) (MNXR1430_i), EC 4.1.1.20
   H(+) + meso-2,6-diaminopimelic acid dizwitterion <=> CO(2) + L-lysinium(1+)  (intracellular)
   Genes: zobellia_2864
   KEGG R00451

13. 2-Hydroxybutane-1,2,4-tricarboxylate hydro-lyase (MNXR3441_i), EC 4.2.1.114, 4.2.1.36, 4.2.1.79
   H2O + but-1-ene-1,2,4-tricarboxylate <=> (2R)-homocitrate  (intracellular)
   Genes: zobellia_2969
   KEGG R03444